One subsystem of Path2Models BMID000000142095, a genome-scale metabolic model of Lactobacillus helveticus R0052: 8 reactions and 3 genes.
The model assigns no subsystems; reactions are grouped by the KEGG pathway of their KEGG reaction, so a group may be only a fragment of its pathway. Arrows are two-way because the pipeline did not curate directions.

1. acetyl-CoA:acetoacetyl-CoA C-acetyltransferase (thioester-hydrolysing, carboxymethyl-forming), EC 2.3.3.10, 4.1.3.5
   H(+) + CoA + (3S)-3-hydroxy-3-methylglutaryl-CoA(5-) ⇌ acetoacetyl-CoA(4-) + H2O + acetyl-CoA(4-)  (intracellular)
   Genes: R0052_08650

2. Acetyl-CoA:acetyl-CoA C-acetyltransferase, EC 2.3.1.16, 2.3.1.9
   CoA + acetoacetyl-CoA(4-) ⇌ 2 acetyl-CoA(4-)  (intracellular)
   Genes: R0052_08660

3. L-Isoleucine:oxygen oxidoreductase (deaminating), EC 1.4.3.2
   H2O + L-isoleucine zwitterion + dioxygen ⇌ NH4(+) + hydrogen peroxide + (S)-3-methyl-2-oxovalerate  (intracellular)
   Genes: R0052_04375

4. L-Isoleucine:2-oxoglutarate aminotransferase, EC 2.6.1.42, 2.6.1.67
   2-oxoglutarate + L-isoleucine zwitterion ⇌ (S)-3-methyl-2-oxovalerate + L-glutamate  (intracellular)
   Genes: R0052_04375

5. L-Valine:2-oxoglutarate aminotransferase, EC 2.6.1.42, 2.6.1.6
   3-methyl-2-oxobutanoate + L-glutamate ⇌ L-valine zwitterion + 2-oxoglutarate  (intracellular)
   Genes: R0052_04375

6. L-Leucine:2-oxoglutarate aminotransferase, EC 2.6.1.42, 2.6.1.6, 2.6.1.67
   4-methyl-2-oxopentanoate + L-glutamate ⇌ L-leucine zwitterion + 2-oxoglutarate  (intracellular)
   Genes: R0052_04375

7. L-leucine:NAD+ oxidoreductase (deaminating), EC 1.4.1.9
   H(+) + NADH(2-) + NH4(+) + 4-methyl-2-oxopentanoate ⇌ L-leucine zwitterion + H2O + NAD(+)  (intracellular)
   Genes: R0052_04375

8. L-Valine:NAD+ oxidoreductase(deaminating), EC 1.4.1.23, 1.4.1.9
   H(+) + NADH(2-) + NH4(+) + 3-methyl-2-oxobutanoate ⇌ L-valine zwitterion + H2O + NAD(+)  (intracellular)
   Genes: R0052_04375

Genes: R0052_08660, R0052_08650, R0052_04375

Subsystem: Valine, leucine and isoleucine degradation